Pathway: Microbial metabolism in diverse environments - Mycolicibacterium gilvum Spyr1 (part 3 of 3)
KEGG pathway msp01120
Organism: Mycolicibacterium gilvum Spyr1 (Prokaryotes > Bacteria > Actinomycetota > Mycolicibacterium)
Genes are placed on KEGG's reference pathway by orthology. The organism may not use every step.

Further reactions
  Links 3-Hydroxy-5,9,17-trioxo-4,5:9,10-disecoandrosta-1(10),2-dien-4-oate and 3-[(3aS,4S,7aS)-7a-Methyl-1,5-dioxo-octahydro-1H-inden-4-yl]propanoate. 3-Hydroxy-5,9,17-trioxo-4,5:9,10-disecoandrosta-1(10),2-dien-4-oate + H2O <=> 3-[(3aS,4S,7aS)-7a-Methyl-1,5-dioxo-octahydro-1H-inden-4-yl]propanoate + (2Z,4Z)-2-Hydroxyhexa-2,4-dienoate (R09883, EC 3.7.1.17). Catalysed by 4,5:9,10-diseco-3-hydroxy-5,9,17-trioxoandrosta-1(10),2-diene-4-oate hydrolase: Mspyr1_47030.
  3-[(3aS,4S,7aS)-7a-Methyl-1,5-dioxo-octahydro-1H-inden-4-yl]propanoate <=> 3-[(3aS,4S,7aS)-7a-Methyl-1,5-dioxo-octahydro-1H-inden-4-yl]propanoyl-CoA. ATP + 3-[(3aS,4S,7aS)-7a-Methyl-1,5-dioxo-octahydro-1H-inden-4-yl]propanoate + CoA <=> AMP + Diphosphate + 3-[(3aS,4S,7aS)-7a-Methyl-1,5-dioxo-octahydro-1H-inden-4-yl]propanoyl-CoA (R10769, EC 6.2.1.41). Catalysed by HIP---CoA ligase: Mspyr1_19520, Mspyr1_46870.
  (S)-Lactate <=> Pyruvate. (S)-Lactate + NAD+ <=> Pyruvate + NADH + H+ (R00703, EC 1.1.1.27). Catalysed by L-lactate dehydrogenase: Mspyr1_04500.
  Cyclohexanone <=> epsilon-Caprolactone. Cyclohexanone + Oxygen + NADPH + H+ <=> epsilon-Caprolactone + NADP+ + H2O (R02231, EC 1.14.13.22). Catalysed by cyclohexanone monooxygenase: Mspyr1_11730, Mspyr1_34460.
  N-Succinyl-LL-2,6-diaminoheptanedioate <=> LL-2,6-Diaminoheptanedioate. N-Succinyl-LL-2,6-diaminoheptanedioate + H2O <=> Succinate + LL-2,6-Diaminoheptanedioate (R02734, EC 3.5.1.18). Catalysed by succinyl-diaminopimelate desuccinylase: Mspyr1_16120.
  LL-2,6-Diaminoheptanedioate <=> meso-2,6-Diaminoheptanedioate (R02735, EC 5.1.1.7). Catalysed by diaminopimelate epimerase: Mspyr1_33060.
  meso-2,6-Diaminoheptanedioate <=> L-Lysine. meso-2,6-Diaminoheptanedioate <=> L-Lysine + CO2 (R00451, EC 4.1.1.20). Catalysed by diaminopimelate decarboxylase: Mspyr1_17290.
  D-Fructose <=> D-Fructose 1-phosphate. Protein N(pi)-phospho-L-histidine + D-Fructose <=> Protein histidine + D-Fructose 1-phosphate (R03232, EC 2.7.1.202). Catalysed by fructose PTS system EIIBC or EIIC component: Mspyr1_00800.
  2-Hydroxycyclohexan-1-one <=> 1-Oxa-2-oxo-3-hydroxycycloheptane. NADPH + 2-Hydroxycyclohexan-1-one + H+ + Oxygen <=> NADP+ + 1-Oxa-2-oxo-3-hydroxycycloheptane + H2O (R06622, EC 1.14.13.22). Catalysed by cyclohexanone monooxygenase: Mspyr1_11730, Mspyr1_34460.
  2-Carboxy-2,5-dihydro-5-oxofuran-2-acetate <=> 3-Carboxy-cis,cis-muconate (R03307, EC 5.5.1.2). Catalysed by 3-carboxy-cis,cis-muconate cycloisomerase: Mspyr1_02310.
  2-Carboxy-2,5-dihydro-5-oxofuran-2-acetate <=> 2-Oxo-2,3-dihydrofuran-5-acetate. 2-Carboxy-2,5-dihydro-5-oxofuran-2-acetate <=> 2-Oxo-2,3-dihydrofuran-5-acetate + CO2 (R03470, EC 4.1.1.44). Catalysed by 4-carboxymuconolactone decarboxylase: Mspyr1_09890, Mspyr1_13080, Mspyr1_13140, Mspyr1_17630, Mspyr1_18990; 3-oxoadipate enol-lactonase / 4-carboxymuconolactone decarboxylase: 3-oxoadipate enol-lactonase.
  D-Allose 6-phosphate <=> D-Allulose 6-phosphate (R09030, EC 5.3.1.6). Catalysed by ribose 5-phosphate isomerase B: Mspyr1_20130.
  3-Hydroxy-3-(4-methylpent-3-en-1-yl)glutaryl-CoA <=> 7-Methyl-3-oxo-6-octenoyl-CoA. 3-Hydroxy-3-(4-methylpent-3-en-1-yl)glutaryl-CoA <=> 7-Methyl-3-oxo-6-octenoyl-CoA + Acetate (R08090, EC 4.1.3.4). Catalysed by hydroxymethylglutaryl-CoA lyase: Mspyr1_38650.
  7-Methyl-3-oxo-6-octenoyl-CoA <=> 5-Methylhex-4-enoyl-CoA + Acetyl-CoA. 7-Methyl-3-oxo-6-octenoyl-CoA + CoA <=> 5-Methylhex-4-enoyl-CoA + Acetyl-CoA (R08091, EC 2.3.1.16). Catalysed by acetyl-CoA acyltransferase: Mspyr1_37050, Mspyr1_14490, Mspyr1_15430, Mspyr1_18710, Mspyr1_31230.
  (2E)-5-Methylhexa-2,4-dienoyl-CoA <=> 3-Hydroxy-5-methylhex-4-enoyl-CoA. (2E)-5-Methylhexa-2,4-dienoyl-CoA + H2O <=> 3-Hydroxy-5-methylhex-4-enoyl-CoA (R08093, EC 4.2.1.17). Catalysed by enoyl-CoA hydratase: Mspyr1_09260, Mspyr1_09520, Mspyr1_11390, Mspyr1_12790, Mspyr1_14600, Mspyr1_14610, Mspyr1_15520, Mspyr1_19860, Mspyr1_33790, Mspyr1_36160, Mspyr1_37030, Mspyr1_42270, Mspyr1_45030, Mspyr1_45450, Mspyr1_46770, Mspyr1_49910; 3-hydroxyacyl-CoA dehydrogenase / enoyl-CoA hydratase / 3-hydroxybutyryl-CoA epimerase: 3-hydroxyacyl-CoA dehydrogenase.
  3-Hydroxy-5-methylhex-4-enoyl-CoA <=> 5-Methyl-3-oxo-4-hexenoyl-CoA. 3-Hydroxy-5-methylhex-4-enoyl-CoA + NAD+ <=> 5-Methyl-3-oxo-4-hexenoyl-CoA + NADH + H+ (R08094, EC 1.1.1.35). Catalysed by 3-hydroxyacyl-CoA dehydrogenase / enoyl-CoA hydratase / 3-hydroxybutyryl-CoA epimerase: 3-hydroxyacyl-CoA dehydrogenase.
  5-Methyl-3-oxo-4-hexenoyl-CoA <=> 3-Methylcrotonyl-CoA. 5-Methyl-3-oxo-4-hexenoyl-CoA + CoA <=> 3-Methylcrotonyl-CoA + Acetyl-CoA (R08095, EC 2.3.1.16). Catalysed by acetyl-CoA acyltransferase: Mspyr1_37050, Mspyr1_14490, Mspyr1_15430, Mspyr1_18710, Mspyr1_31230.
  O-Phospho-L-serine <=> 3-Phosphonooxypyruvate. O-Phospho-L-serine + 2-Oxoglutarate <=> 3-Phosphonooxypyruvate + L-Glutamate (R04173, EC 2.6.1.52). Catalysed by phosphoserine aminotransferase: Mspyr1_11040.
  2,3,4,5-Tetrahydrodipicolinate <=> (2S,4S)-4-Hydroxy-2,3,4,5-tetrahydrodipicolinate. 2,3,4,5-Tetrahydrodipicolinate + NAD+ + H2O <=> (2S,4S)-4-Hydroxy-2,3,4,5-tetrahydrodipicolinate + NADH + H+ (R04198, EC 1.17.1.8). Catalysed by 4-hydroxy-tetrahydrodipicolinate reductase: Mspyr1_21930, Mspyr1_33570.
  2,3,4,5-Tetrahydrodipicolinate <=> (2S,4S)-4-Hydroxy-2,3,4,5-tetrahydrodipicolinate. 2,3,4,5-Tetrahydrodipicolinate + NADP+ + H2O <=> (2S,4S)-4-Hydroxy-2,3,4,5-tetrahydrodipicolinate + NADPH + H+ (R04199, EC 1.17.1.8). Catalysed by 4-hydroxy-tetrahydrodipicolinate reductase: Mspyr1_21930, Mspyr1_33570.
  Protoanemonin <=> cis-Acetylacrylate. Protoanemonin + H2O <=> cis-Acetylacrylate (R05510, EC 3.1.1.45). Catalysed by carboxymethylenebutenolidase: Mspyr1_26400, Mspyr1_33520.
  2,3,4,5-Tetrahydrodipicolinate <=> N-Succinyl-2-L-amino-6-oxoheptanedioate. Succinyl-CoA + 2,3,4,5-Tetrahydrodipicolinate + H2O <=> CoA + N-Succinyl-2-L-amino-6-oxoheptanedioate (R04365, EC 2.3.1.117). Catalysed by 2,3,4,5-tetrahydropyridine-2,6-dicarboxylate N-succinyltransferase: Mspyr1_16110.
  N-Succinyl-LL-2,6-diaminoheptanedioate <=> N-Succinyl-2-L-amino-6-oxoheptanedioate. N-Succinyl-LL-2,6-diaminoheptanedioate + 2-Oxoglutarate <=> N-Succinyl-2-L-amino-6-oxoheptanedioate + L-Glutamate (R04475, EC 2.6.1.17). Catalysed by acetylornithine/N-succinyldiaminopimelate aminotransferase: Mspyr1_28690; N-succinyldiaminopimelate aminotransferase: Mspyr1_10620.
  cis-4-Carboxymethylenebut-2-en-4-olide <=> 2-Maleylacetate. cis-4-Carboxymethylenebut-2-en-4-olide + H2O <=> 2-Maleylacetate (R03893, EC 3.1.1.45). Catalysed by carboxymethylenebutenolidase: Mspyr1_26400, Mspyr1_33520.
  1,2-Dichloroethane <=> 2-Chloroethanol. 1,2-Dichloroethane + H2O <=> 2-Chloroethanol + Hydrochloric acid (R05284, EC 3.8.1.5). Catalysed by haloalkane dehalogenase: Mspyr1_33480.
  Chloroacetaldehyde <=> Chloroacetic acid. Chloroacetaldehyde + NAD+ + H2O <=> Chloroacetic acid + NADH + H+ (R05286, EC 1.2.1.3). Catalysed by aldehyde dehydrogenase (NAD+): Mspyr1_00900, Mspyr1_03260, Mspyr1_09860, Mspyr1_11810, Mspyr1_19290, Mspyr1_34620, Mspyr1_34940, Mspyr1_36850, Mspyr1_42090.
  Chloroacetic acid <=> Glycolate. Chloroacetic acid + H2O <=> Glycolate + Hydrochloric acid (R05287, EC 3.8.1.2). Catalysed by 2-haloacid dehalogenase: Mspyr1_00930.
  trans-1,3-Dichloropropene <=> trans-3-Chloro-2-propene-1-ol. trans-1,3-Dichloropropene + H2O <=> trans-3-Chloro-2-propene-1-ol + Hydrochloric acid (R05367, EC 3.8.1.5). Catalysed by haloalkane dehalogenase: Mspyr1_33480.
  trans-3-Chloro-2-propene-1-ol <=> trans-3-Chloroallyl aldehyde. trans-3-Chloro-2-propene-1-ol + NAD+ <=> trans-3-Chloroallyl aldehyde + NADH + H+ (R05233, EC 1.1.1.1). Catalysed by alcohol dehydrogenase: Mspyr1_05400; S-(hydroxymethyl)glutathione dehydrogenase / alcohol dehydrogenase: Mspyr1_09790; alcohol dehydrogenase, propanol-preferring: Mspyr1_26740, Mspyr1_43680.
  trans-3-Chloroallyl aldehyde <=> trans-3-Chloroacrylic acid. trans-3-Chloroallyl aldehyde + H2O <=> trans-3-Chloroacrylic acid + 2 H+ (R05237, EC 1.2.1.3). Catalysed by aldehyde dehydrogenase (NAD+): Mspyr1_00900, Mspyr1_03260, Mspyr1_09860, Mspyr1_11810, Mspyr1_19290, Mspyr1_34620, Mspyr1_34940, Mspyr1_36850, Mspyr1_42090.
  cis-1,3-Dichloropropene <=> cis-3-Chloro-2-propene-1-ol. cis-1,3-Dichloropropene + H2O <=> cis-3-Chloro-2-propene-1-ol + Hydrochloric acid (R05368, EC 3.8.1.5). Catalysed by haloalkane dehalogenase: Mspyr1_33480.
  cis-3-Chloro-2-propene-1-ol <=> cis-3-Chloroallyl aldehyde. cis-3-Chloro-2-propene-1-ol + NAD+ <=> cis-3-Chloroallyl aldehyde + NADH + H+ (R05234, EC 1.1.1.1). Catalysed by alcohol dehydrogenase: Mspyr1_05400; S-(hydroxymethyl)glutathione dehydrogenase / alcohol dehydrogenase: Mspyr1_09790; alcohol dehydrogenase, propanol-preferring: Mspyr1_26740, Mspyr1_43680.
  cis-3-Chloroallyl aldehyde <=> cis-3-Chloroacrylic acid. cis-3-Chloroallyl aldehyde + H2O <=> cis-3-Chloroacrylic acid + 2 H+ (R05238, EC 1.2.1.3). Catalysed by aldehyde dehydrogenase (NAD+): Mspyr1_00900, Mspyr1_03260, Mspyr1_09860, Mspyr1_11810, Mspyr1_19290, Mspyr1_34620, Mspyr1_34940, Mspyr1_36850, Mspyr1_42090.
  1,3,4,6-Tetrachloro-1,4-cyclohexadiene <=> 2,4,5-Trichloro-2,5-cyclohexadiene-1-ol. 1,3,4,6-Tetrachloro-1,4-cyclohexadiene + H2O <=> 2,4,5-Trichloro-2,5-cyclohexadiene-1-ol + Hydrochloric acid (R05369, EC 3.8.1.5). Catalysed by haloalkane dehalogenase: Mspyr1_33480.
  2,4,5-Trichloro-2,5-cyclohexadiene-1-ol <=> 2,5-Dichloro-2,5-cyclohexadiene-1,4-diol. 2,4,5-Trichloro-2,5-cyclohexadiene-1-ol + H2O <=> 2,5-Dichloro-2,5-cyclohexadiene-1,4-diol + Hydrochloric acid (R05370, EC 3.8.1.5). Catalysed by haloalkane dehalogenase: Mspyr1_33480.
  Benzoylacetyl-CoA <=> Benzoyl-CoA. Benzoylacetyl-CoA + CoA <=> Benzoyl-CoA + Acetyl-CoA (R05506, EC 2.3.1.16). Catalysed by acetyl-CoA acyltransferase: Mspyr1_37050, Mspyr1_14490, Mspyr1_15430, Mspyr1_18710, Mspyr1_31230.
  3-(2,3-Dihydroxyphenyl)propanoate <=> 2-Hydroxy-6-oxonona-2,4-diene-1,9-dioate. 3-(2,3-Dihydroxyphenyl)propanoate + Oxygen <=> 2-Hydroxy-6-oxonona-2,4-diene-1,9-dioate (R04376, EC 1.13.11.16). Catalysed by 2,3-dihydroxyphenylpropionate 1,2-dioxygenase: Mspyr1_18340.
  3-(3-Hydroxyphenyl)propanoic acid <=> 3-(2,3-Dihydroxyphenyl)propanoate. 3-(3-Hydroxyphenyl)propanoic acid + Oxygen + NADH + H+ <=> 3-(2,3-Dihydroxyphenyl)propanoate + H2O + NAD+ (R06786, EC 1.14.13.127). Catalysed by 3-(3-hydroxy-phenyl)propionate hydroxylase: Mspyr1_18330.
  Phenylpropanoate <=> cis-3-(Carboxy-ethyl)-3,5-cyclo-hexadiene-1,2-diol. Phenylpropanoate + Oxygen + NADH + H+ <=> cis-3-(Carboxy-ethyl)-3,5-cyclo-hexadiene-1,2-diol + NAD+ (R06782, EC 1.14.12.19). Catalysed by 3-phenylpropionate/trans-cinnamate dioxygenase ferredoxin reductase component: Mspyr1_45470.
  4-Chlorocatechol <=> 3-Chloro-cis,cis-muconate. 4-Chlorocatechol + Oxygen <=> 3-Chloro-cis,cis-muconate (R04258, EC 1.13.11.1). Catalysed by catechol 1,2-dioxygenase: Mspyr1_48200.
  cis-2-Chloro-4-carboxymethylenebut-2-en-1,4-olide <=> 2-Chloromaleylacetate. cis-2-Chloro-4-carboxymethylenebut-2-en-1,4-olide + H2O <=> 2-Chloromaleylacetate (R05511, EC 3.1.1.45). Catalysed by carboxymethylenebutenolidase: Mspyr1_26400, Mspyr1_33520.
  trans-4-Carboxymethylenebut-2-en-4-olide <=> 2-Maleylacetate. trans-4-Carboxymethylenebut-2-en-4-olide + H2O <=> 2-Maleylacetate (R06838, EC 3.1.1.45). Catalysed by carboxymethylenebutenolidase: Mspyr1_26400, Mspyr1_33520.
  Trimethylamine N-oxide <=> Trimethylamine. Trimethylamine + NADPH + H+ + Oxygen <=> Trimethylamine N-oxide + NADP+ + H2O (R05623, EC 1.14.13.148). Catalysed by trimethylamine monooxygenase: Mspyr1_45550.
  Phenanthrene <=> (+)-cis-3,4-Dihydrophenanthrene-3,4-diol. Phenanthrene + NADH + H+ + Oxygen <=> (+)-cis-3,4-Dihydrophenanthrene-3,4-diol + NAD+ (R05843, EC 1.13.11.-). Catalysed by PAH dioxygenase large subunit: Mspyr1_01620; PAH dioxygenase small subunit: Mspyr1_01540, Mspyr1_01610.
  Phenanthrene-3,4-diol <=> 2-Hydroxy-2H-benzo[h]chromene-2-carboxylate. Phenanthrene-3,4-diol + Oxygen <=> 2-Hydroxy-2H-benzo[h]chromene-2-carboxylate (R05650, EC 1.13.11.-). Catalysed by extradiol dioxygenase: Mspyr1_01490, Mspyr1_02050.
  cis-4-(1'-Hydroxynaphth-2'-yl)-2-oxobut-3-enoate <=> 1-Hydroxy-2-naphthaldehyde. cis-4-(1'-Hydroxynaphth-2'-yl)-2-oxobut-3-enoate + H2O <=> 1-Hydroxy-2-naphthaldehyde + Pyruvate (R05648, EC 4.1.2.-). Catalysed by hydratase-aldolase: Mspyr1_01510.
  1-Hydroxy-2-naphthaldehyde <=> 1-Hydroxy-2-naphthoate. 1-Hydroxy-2-naphthaldehyde + NAD+ + H2O <=> 1-Hydroxy-2-naphthoate + NADH + H+ (R05649, EC 1.2.1.-). Catalysed by aldehyde dehydrogenase: Mspyr1_01570.
  1-Hydroxy-2-naphthoate <=> (3Z)-4-(2-Carboxyphenyl)-2-oxobut-3-enoate. 1-Hydroxy-2-naphthoate + Oxygen <=> (3Z)-4-(2-Carboxyphenyl)-2-oxobut-3-enoate (R07657, EC 1.13.11.38). Catalysed by 1-hydroxy-2-naphthoate dioxygenase: Mspyr1_01470.
  (3Z)-4-(2-Carboxyphenyl)-2-oxobut-3-enoate <=> 2-Carboxybenzaldehyde. (3Z)-4-(2-Carboxyphenyl)-2-oxobut-3-enoate + H2O <=> 2-Carboxybenzaldehyde + Pyruvate (R07713, EC 4.1.2.34). Catalysed by 4-(2-carboxyphenyl)-2-oxobut-3-enoate aldolase: Mspyr1_01480.
  2-Carboxybenzaldehyde <=> Phthalate. 2-Carboxybenzaldehyde + NAD+ + H2O <=> Phthalate + NADH + H+ (R05643, EC 1.2.1.78). Catalysed by 2-formylbenzoate dehydrogenase: Mspyr1_01810.
  (R)-Limonene <=> Limonene-1,2-epoxide. (R)-Limonene + NADH + Oxygen + H+ <=> Limonene-1,2-epoxide + NAD+ + H2O (R06398, EC 1.14.13.107). Catalysed by limonene 1,2-monooxygenase: Mspyr1_38290.
  Limonene-1,2-epoxide <=> Limonene-1,2-diol. Limonene-1,2-epoxide + H2O <=> Limonene-1,2-diol (R05784, EC 3.3.2.8). Catalysed by limonene-1,2-epoxide hydrolase: Mspyr1_15200, Mspyr1_33300.
  2,5-Dichloro-carboxymethylenebut-2-en-4-olide <=> 2,5-Dichloro-4-oxohex-2-enedioate. 2,5-Dichloro-carboxymethylenebut-2-en-4-olide + H2O <=> 2,5-Dichloro-4-oxohex-2-enedioate (R06835, EC 3.1.1.45). Catalysed by carboxymethylenebutenolidase: Mspyr1_26400, Mspyr1_33520.
  4'-Hydroxyacetophenone <=> 4-Hydroxyphenyl acetate. 4'-Hydroxyacetophenone + NADPH + H+ + Oxygen <=> 4-Hydroxyphenyl acetate + NADP+ + H2O (R06892, EC 1.14.13.84). Catalysed by 4-hydroxyacetophenone monooxygenase: Mspyr1_39050.
  1-Hydroxymethylnaphthalene <=> 1-Naphthaldehyde. 1-Hydroxymethylnaphthalene + NAD+ <=> 1-Naphthaldehyde + NADH + H+ (R06917, EC 1.1.1.1). Catalysed by alcohol dehydrogenase: Mspyr1_05400; S-(hydroxymethyl)glutathione dehydrogenase / alcohol dehydrogenase: Mspyr1_09790; alcohol dehydrogenase, propanol-preferring: Mspyr1_26740, Mspyr1_43680.
  (2-Naphthyl)methanol <=> 2-Naphthaldehyde. (2-Naphthyl)methanol + NAD+ <=> 2-Naphthaldehyde + NADH + H+ (R06927, EC 1.1.1.1). Catalysed by alcohol dehydrogenase: Mspyr1_05400; S-(hydroxymethyl)glutathione dehydrogenase / alcohol dehydrogenase: Mspyr1_09790; alcohol dehydrogenase, propanol-preferring: Mspyr1_26740, Mspyr1_43680.
  Phenylacetonitrile <=> 2-Phenylacetamide. Phenylacetonitrile + H2O <=> 2-Phenylacetamide (R07854, EC 4.2.1.84). Catalysed by nitrile hydratase subunit alpha: Mspyr1_51780; nitrile hydratase subunit beta: Mspyr1_51790.
  2-Phenylacetamide <=> Phenylacetic acid. 2-Phenylacetamide + H2O <=> Phenylacetic acid + Ammonia (R02540, EC 3.5.1.4). Catalysed by amidase: Mspyr1_21490, Mspyr1_34730, Mspyr1_51730.
  beta-1,2,3,4,5,6-Hexachlorocyclohexane <=> beta-2,3,4,5,6-Pentachlorocyclohexanol. beta-1,2,3,4,5,6-Hexachlorocyclohexane + H2O <=> beta-2,3,4,5,6-Pentachlorocyclohexanol + Hydrochloric acid (R07669, EC 3.8.1.5). Catalysed by haloalkane dehalogenase: Mspyr1_33480.
  beta-2,3,4,5,6-Pentachlorocyclohexanol <=> beta-2,3,5,6-Tetrachloro-1,4-cyclohexanediol. beta-2,3,4,5,6-Pentachlorocyclohexanol + H2O <=> beta-2,3,5,6-Tetrachloro-1,4-cyclohexanediol + Hydrochloric acid (R07670, EC 3.8.1.5). Catalysed by haloalkane dehalogenase: Mspyr1_33480.
  Bromoxynil <=> 3,5-Dibromo-4-hydroxybenzamide. Bromoxynil + H2O <=> 3,5-Dibromo-4-hydroxybenzamide (R07780, EC 4.2.1.84). Catalysed by nitrile hydratase subunit alpha: Mspyr1_51780; nitrile hydratase subunit beta: Mspyr1_51790.
  Thiobenzamide <=> Thiobenzamide S-oxide. Thiobenzamide + Oxygen + NADPH + H+ <=> Thiobenzamide S-oxide + NADP+ + H2O (R07836, EC 1.14.13.-). Catalysed by monooxygenase: Mspyr1_50640, Mspyr1_52250.
  Thiobenzamide S-oxide <=> Thiobenzamide S,S-dioxide. Thiobenzamide S-oxide + NADPH + H+ + Oxygen <=> Thiobenzamide S,S-dioxide + NADP+ + H2O (R07837, EC 1.14.13.-). Catalysed by monooxygenase: Mspyr1_50640, Mspyr1_52250.
  Benzonitrile <=> Benzamide. Benzonitrile + H2O <=> Benzamide (R05596, EC 4.2.1.84). Catalysed by nitrile hydratase subunit alpha: Mspyr1_51780; nitrile hydratase subunit beta: Mspyr1_51790.
  Benzamide <=> Benzoate. Benzamide + H2O <=> Benzoate + Ammonia (R05590, EC 3.5.1.4). Catalysed by amidase: Mspyr1_21490, Mspyr1_34730, Mspyr1_51730.
  Trinitrotoluene <=> 4-Hydroxylamino-2,6-dinitrotoluene. Trinitrotoluene + 2 NADPH + 2 H+ <=> 4-Hydroxylamino-2,6-dinitrotoluene + 2 NADP+ + H2O (R08014, EC 1.-.-.-). Catalysed by N-ethylmaleimide reductase: Mspyr1_10710.
  2,4-Diamino-6-nitrotoluene <=> 4-Acetamido-2-amino-6-nitrotoluene. 2,4-Diamino-6-nitrotoluene + Acetyl-CoA <=> 4-Acetamido-2-amino-6-nitrotoluene + CoA (R08036, EC 2.3.1.5). Catalysed by arylamine N-acetyltransferase: Mspyr1_03210.
  Trinitrotoluene <=> 4-Hydroxylamino-2,6-dinitrotoluene. Trinitrotoluene + 2 NADH + 2 H+ <=> 4-Hydroxylamino-2,6-dinitrotoluene + 2 NAD+ + H2O (R08017, EC 1.-.-.-). Catalysed by N-ethylmaleimide reductase: Mspyr1_10710.
  Trinitrotoluene <=> 2-Hydroxylamino-4,6-dinitrotoluene. Trinitrotoluene + 2 NADH + 2 H+ <=> 2-Hydroxylamino-4,6-dinitrotoluene + 2 NAD+ + H2O (R08042, EC 1.-.-.-). Catalysed by N-ethylmaleimide reductase: Mspyr1_10710.
  Links (R)-(+)-Citronellal and Citronellate. (R)-(+)-Citronellal + NAD+ + H2O <=> Citronellate + NADH + H+ (R08087, EC 1.2.1.-). Catalysed by citronellol/citronellal dehydrogenase: Mspyr1_18180, Mspyr1_18280, Mspyr1_40240.
  Links (S)-(-)-Citronellal and Citronellate. (S)-(-)-Citronellal + NAD+ + H2O <=> Citronellate + NADH + H+ (R08096, EC 1.2.1.-). Catalysed by citronellol/citronellal dehydrogenase: Mspyr1_18180, Mspyr1_18280, Mspyr1_40240.
  2-Fluorobenzoate <=> 2-Fluorocyclohexadiene-cis,cis-1,2-diol-1-carboxylate. 2-Fluorobenzoate + NADH + H+ + Oxygen <=> 2-Fluorocyclohexadiene-cis,cis-1,2-diol-1-carboxylate + NAD+ (R08100, EC 1.14.12.10). Catalysed by benzoate/toluate 1,2-dioxygenase subunit alpha: Mspyr1_48230; benzoate/toluate 1,2-dioxygenase subunit beta: Mspyr1_48240; benzoate/toluate 1,2-dioxygenase reductase component: Mspyr1_48250.
  2-Fluorobenzoate <=> 6-Fluorocyclohexadiene-cis,cis-1,2-diol-1-carboxylate. 2-Fluorobenzoate + NADH + H+ + Oxygen <=> 6-Fluorocyclohexadiene-cis,cis-1,2-diol-1-carboxylate + NAD+ (R08101, EC 1.14.12.10). Catalysed by benzoate/toluate 1,2-dioxygenase subunit alpha: Mspyr1_48230; benzoate/toluate 1,2-dioxygenase subunit beta: Mspyr1_48240; benzoate/toluate 1,2-dioxygenase reductase component: Mspyr1_48250.
  3-Fluorocatechol <=> 2-Fluoro-cis,cis-muconate. 3-Fluorocatechol + Oxygen <=> 2-Fluoro-cis,cis-muconate (R08114, EC 1.13.11.1). Catalysed by catechol 1,2-dioxygenase: Mspyr1_48200.
  5-Fluoromuconolactone <=> 2-Maleylacetate. 5-Fluoromuconolactone + H2O <=> 2-Maleylacetate + Hydrofluoric acid (R08120, EC 3.1.1.45). Catalysed by carboxymethylenebutenolidase: Mspyr1_26400, Mspyr1_33520.
  4-Fluorocatechol <=> 3-Fluoro-cis,cis-muconate. 4-Fluorocatechol + Oxygen <=> 3-Fluoro-cis,cis-muconate (R08115, EC 1.13.11.1). Catalysed by catechol 1,2-dioxygenase: Mspyr1_48200.
  4-Fluoromuconolactone <=> 2-Maleylacetate. 4-Fluoromuconolactone + H2O <=> 2-Maleylacetate + Hydrofluoric acid (R08121, EC 3.1.1.45). Catalysed by carboxymethylenebutenolidase: Mspyr1_26400, Mspyr1_33520.
  3-Fluorobenzoate <=> 3-Fluorocyclohexadiene-cis,cis-1,2-diol-1-carboxylate. 3-Fluorobenzoate + NADH + Oxygen + H+ <=> 3-Fluorocyclohexadiene-cis,cis-1,2-diol-1-carboxylate + NAD+ (R08108, EC 1.14.12.10). Catalysed by benzoate/toluate 1,2-dioxygenase subunit alpha: Mspyr1_48230; benzoate/toluate 1,2-dioxygenase subunit beta: Mspyr1_48240; benzoate/toluate 1,2-dioxygenase reductase component: Mspyr1_48250.
  3-Fluorobenzoate <=> 5-Fluorocyclohexadiene-cis,cis-1,2-diol-1-carboxylate. 3-Fluorobenzoate + NADH + H+ + Oxygen <=> 5-Fluorocyclohexadiene-cis,cis-1,2-diol-1-carboxylate + NAD+ (R08109, EC 1.14.12.10). Catalysed by benzoate/toluate 1,2-dioxygenase subunit alpha: Mspyr1_48230; benzoate/toluate 1,2-dioxygenase subunit beta: Mspyr1_48240; benzoate/toluate 1,2-dioxygenase reductase component: Mspyr1_48250.
  4-Fluorobenzoate <=> 4-Fluorocyclohexadiene-cis,cis-1,2-diol-1-carboxylate. 4-Fluorobenzoate + NADH + H+ + Oxygen <=> 4-Fluorocyclohexadiene-cis,cis-1,2-diol-1-carboxylate + NAD+ (R08110, EC 1.14.12.10). Catalysed by benzoate/toluate 1,2-dioxygenase subunit alpha: Mspyr1_48230; benzoate/toluate 1,2-dioxygenase subunit beta: Mspyr1_48240; benzoate/toluate 1,2-dioxygenase reductase component: Mspyr1_48250.
  Tetrachlorocatechol <=> Tetrachloro-cis,cis-muconate. Tetrachlorocatechol + Oxygen <=> Tetrachloro-cis,cis-muconate (R09134, EC 1.13.11.1). Catalysed by catechol 1,2-dioxygenase: Mspyr1_48200.
  2,3,5-Trichlorodienelactone <=> 2,3,5-Trichloromaleylacetate. 2,3,5-Trichlorodienelactone + H2O <=> 2,3,5-Trichloromaleylacetate (R09136, EC 3.1.1.45). Catalysed by carboxymethylenebutenolidase: Mspyr1_26400, Mspyr1_33520.
  3-Chloro-2-methyldienelactone <=> 3-Chloro-2-methylmaleylacetate. 3-Chloro-2-methyldienelactone + H2O <=> 3-Chloro-2-methylmaleylacetate (R09220, EC 3.1.1.45). Catalysed by carboxymethylenebutenolidase: Mspyr1_26400, Mspyr1_33520.
  2-Chloro-5-methyl-cis-dienelactone <=> 2-Chloro-5-methylmaleylacetate. 2-Chloro-5-methyl-cis-dienelactone + H2O <=> 2-Chloro-5-methylmaleylacetate (R09222, EC 3.1.1.45). Catalysed by carboxymethylenebutenolidase: Mspyr1_26400, Mspyr1_33520.
  (S)-Limonene <=> (4S)-Limonene-1,2-epoxide. (S)-Limonene + NADH + H+ + Oxygen <=> (4S)-Limonene-1,2-epoxide + NAD+ + H2O (R09385, EC 1.14.13.107). Catalysed by limonene 1,2-monooxygenase: Mspyr1_38290.
  (4S)-Limonene-1,2-epoxide <=> (1R,2R,4S)-Limonene-1,2-diol. (4S)-Limonene-1,2-epoxide + H2O <=> (1R,2R,4S)-Limonene-1,2-diol (R09387, EC 3.3.2.8). Catalysed by limonene-1,2-epoxide hydrolase: Mspyr1_15200, Mspyr1_33300.
  (S)-Limonene <=> (4S)-Limonene-1,2-epoxide. (S)-Limonene + NADPH + Oxygen + H+ <=> (4S)-Limonene-1,2-epoxide + NADP+ + H2O (R09389, EC 1.14.13.107). Catalysed by limonene 1,2-monooxygenase: Mspyr1_38290.
  (R)-Limonene <=> Limonene-1,2-epoxide. (R)-Limonene + NADPH + Oxygen + H+ <=> Limonene-1,2-epoxide + NADP+ + H2O (R09393, EC 1.14.13.107). Catalysed by limonene 1,2-monooxygenase: Mspyr1_38290.
  Cholesterol <=> Cholest-4-en-3-one. Cholesterol + NAD+ <=> Cholest-4-en-3-one + NADH + H+ (R09920, EC 1.1.1.145, 5.3.3.1). Catalysed by 3beta-hydroxy-Delta5-steroid dehydrogenase / steroid Delta-isomerase: Mspyr1_14990.
  1D-chiro-Inositol <=> 1-Keto-D-chiro-inositol. 1D-chiro-Inositol + NAD+ <=> 1-Keto-D-chiro-inositol + NADH + H+ (R09951, EC 1.1.1.369). Catalysed by myo-inositol 2-dehydrogenase / D-chiro-inositol 1-dehydrogenase: Mspyr1_20330, Mspyr1_20480.
  5alpha-Androstane-3,17-dione <=> Androstenedione. 5alpha-Androstane-3,17-dione + Acceptor <=> Androstenedione + Reduced acceptor (R01834, EC 1.3.99.5). Catalysed by 3-oxo-5alpha-steroid 4-dehydrogenase: Mspyr1_27430, Mspyr1_39500, Mspyr1_39640.
  5-Androstene-3,17-dione <=> Androstenedione (R09955, EC 5.3.3.1). Catalysed by steroid Delta-isomerase: Mspyr1_09780, Mspyr1_14770.
  Links beta-Citronellol and (R)-(+)-Citronellal. beta-Citronellol + NAD+ <=> (R)-(+)-Citronellal + NADH + H+ (R10125, EC 1.1.1.-). Catalysed by citronellol/citronellal dehydrogenase: Mspyr1_18180, Mspyr1_18280, Mspyr1_40240.
  Links (-)-Citronellol and (S)-(-)-Citronellal. (-)-Citronellol + NAD+ <=> (S)-(-)-Citronellal + NADH + H+ (R10126, EC 1.1.1.-). Catalysed by citronellol/citronellal dehydrogenase: Mspyr1_18180, Mspyr1_18280, Mspyr1_40240.
  Methanesulfonic acid <=> Sulfite. Methanesulfonic acid + Reduced FMN + Oxygen <=> FMN + Sulfite + H2O + Formaldehyde (R10206, EC 1.14.14.34, 1.14.14.5). Catalysed by FMN reductase: Mspyr1_18390.
  3,24-Dioxocholest-4-en-26-oyl-CoA <=> 3-Oxochol-4-en-24-oyl-CoA. 3,24-Dioxocholest-4-en-26-oyl-CoA + CoA <=> 3-Oxochol-4-en-24-oyl-CoA + Propanoyl-CoA (R13467, EC 2.3.1.16). Catalysed by acetyl-CoA acyltransferase: Mspyr1_37050, Mspyr1_14490, Mspyr1_15430, Mspyr1_18710, Mspyr1_31230.
  3-Oxochol-4-en-24-oyl-CoA <=> 3-Oxochol-4,22-dien-24-oyl-CoA. 3-Oxochol-4-en-24-oyl-CoA + Acceptor <=> 3-Oxochol-4,22-dien-24-oyl-CoA + Reduced acceptor (R13468, EC 1.3.99.-). Catalysed by 3-oxochol-4-en-24-oyl-CoA dehydrogenase: Mspyr1_47070.
  3,22-Dioxochol-4-en-24-oyl-CoA <=> 3-Oxopregnene-20-carboxyl-CoA. 3,22-Dioxochol-4-en-24-oyl-CoA + CoA <=> 3-Oxopregnene-20-carboxyl-CoA + Acetyl-CoA (R13471, EC 2.3.1.16). Catalysed by acetyl-CoA acyltransferase: Mspyr1_37050, Mspyr1_14490, Mspyr1_15430, Mspyr1_18710, Mspyr1_31230.
  3-Oxo-4,17-pregnadiene-20-carboxyl-CoA <=> 17-Hydroxy-3-oxo-4-pregnene-20-carboxyl-CoA. 3-Oxo-4,17-pregnadiene-20-carboxyl-CoA + H2O <=> 17-Hydroxy-3-oxo-4-pregnene-20-carboxyl-CoA (R13473, EC 4.2.1.-). Catalysed by 3-oxo-4,17-pregnadiene-20-carboxyl-CoA hydratase alpha subunit: Mspyr1_08950; 3-oxo-4,17-pregnadiene-20-carboxyl-CoA hydratase beta subunit: Mspyr1_08960.
  17-Hydroxy-3-oxo-4-pregnene-20-carboxyl-CoA <=> Androstenedione. 17-Hydroxy-3-oxo-4-pregnene-20-carboxyl-CoA <=> Androstenedione + Propanoyl-CoA (R13474, EC 4.1.3.-). Catalysed by 17-hydroxy-3-oxo-4-pregnene-20-carboxyl-CoA lyase: Mspyr1_08970.
  3-[(3aS,4S,5R,7aS)-5-Hydroxy-7a-methyl-1-oxooctahydro-1H-inden-4-yl]-3-oxopropanoyl-CoA <=> (3aS,4S,5R,7aS)-5-Hydroxy-7a-methyl-1-oxooctahydro-1H-indene-4-carboxyl-CoA + Acetyl-CoA. 3-[(3aS,4S,5R,7aS)-5-Hydroxy-7a-methyl-1-oxooctahydro-1H-inden-4-yl]-3-oxopropanoyl-CoA + CoA <=> (3aS,4S,5R,7aS)-5-Hydroxy-7a-methyl-1-oxooctahydro-1H-indene-4-carboxyl-CoA + Acetyl-CoA (R13479, EC 2.3.1.16). Catalysed by acetyl-CoA acyltransferase: Mspyr1_37050, Mspyr1_14490, Mspyr1_15430, Mspyr1_18710, Mspyr1_31230.
  9-Carboxy-6-methyl-3,7-dioxononanoyl-CoA <=> 7-Carboxy-4-methyl-5-oxoheptanoyl-CoA. 9-Carboxy-6-methyl-3,7-dioxononanoyl-CoA + CoA <=> 7-Carboxy-4-methyl-5-oxoheptanoyl-CoA + Acetyl-CoA (R13483, EC 2.3.1.16). Catalysed by acetyl-CoA acyltransferase: Mspyr1_37050, Mspyr1_14490, Mspyr1_15430, Mspyr1_18710, Mspyr1_31230.

Other genes on the map
  Mspyr1_08930: acyl-CoA dehydrogenase [K22821; EC 1.3.99.-]
  Mspyr1_08940: acyl-CoA dehydrogenase [K22822; EC 1.3.99.-]

Modules complete in this genome
  Ectoine biosynthesis, aspartate => ectoine (M00033)
  Pentose phosphate pathway (Pentose phosphate cycle) (M00004)
  Pentose phosphate pathway, oxidative phase, glucose-6P => ribulose-5P (M00006)
  Pentose phosphate pathway, non-oxidative phase, fructose-6P => ribose-5P (M00007)
  Assimilatory sulfate reduction, sulfate => H2S (M00176)
  Trans-cinnamate degradation, trans-cinnamate => acetyl-CoA (M00545)
  Dissimilatory nitrate reduction, nitrate => ammonia (M00530)
  Phosphate acetyltransferase-acetate kinase pathway, acetyl-CoA => acetate (M00579)
  CAM (Crassulacean acid metabolism), dark (M00168)
  Phthalate degradation, phthalate => protocatechuate (M00636)
